Benzoate degradation - Bacillus pumilus MTCC B6033
KEGG pathway bpum00362
Organism: Bacillus pumilus MTCC B6033 (Prokaryotes > Bacteria > Bacilli > Bacillus)
The steps and any description are KEGG's general ones. This genome's genes are matched to them by orthology.
Only part of this genome's gene assignments is listed here.
Class: Metabolism > Xenobiotics biodegradation and metabolism

[Reactions]
- Catechol => 2-Hydroxymuconate semialdehyde. Catechol + Oxygen <=> 2-Hydroxymuconate semialdehyde (R00816, EC 1.13.11.2). Catalysed by catechol 2,3-dioxygenase: BW16_18710.
- 2-Hydroxymuconate <=> gamma-Oxalocrotonate (R03966, EC 5.3.2.6). Catalysed by 4-oxalocrotonate tautomerase: BW16_17975.
- 3-Oxoadipyl-CoA => Succinyl-CoA + Acetyl-CoA. Succinyl-CoA + Acetyl-CoA <=> CoA + 3-Oxoadipyl-CoA (R00829, EC 2.3.1.16). Catalysed by acetyl-CoA acyltransferase: BW16_15890.
- 2-Carboxy-2,5-dihydro-5-oxofuran-2-acetate <=> 2-Oxo-2,3-dihydrofuran-5-acetate. 2-Carboxy-2,5-dihydro-5-oxofuran-2-acetate <=> 2-Oxo-2,3-dihydrofuran-5-acetate + CO2 (R03470, EC 4.1.1.44). Catalysed by 4-carboxymuconolactone decarboxylase: BW16_03150.
- Parapyruvate => Pyruvate. Parapyruvate <=> 2 Pyruvate (R00008, EC 4.1.3.17). Catalysed by 4-hydroxy-4-methyl-2-oxoglutarate aldolase: BW16_18125.
- 3-Hydroxypimeloyl-CoA => 3-Oxopimeloyl-CoA. 3-Hydroxypimeloyl-CoA + NAD+ <=> 3-Oxopimeloyl-CoA + NADH + H+ (R05305, EC 1.1.1.35). Catalysed by 3-hydroxyacyl-CoA dehydrogenase: BW16_15895.
- 3-Oxopimeloyl-CoA => Glutaryl-CoA. 3-Oxopimeloyl-CoA + CoA <=> Glutaryl-CoA + Acetyl-CoA (R05586, EC 2.3.1.16). Catalysed by acetyl-CoA acyltransferase: BW16_15890.
- Crotonoyl-CoA => (S)-3-Hydroxybutanoyl-CoA. (S)-3-Hydroxybutanoyl-CoA <=> Crotonoyl-CoA + H2O (R03026, EC 4.2.1.17). Catalysed by enoyl-CoA hydratase: BW16_13580.
- (S)-3-Hydroxybutanoyl-CoA => Acetoacetyl-CoA. (S)-3-Hydroxybutanoyl-CoA + NADP+ <=> Acetoacetyl-CoA + NADPH + H+ (R01976, EC 1.1.1.157). Catalysed by 3-hydroxybutyryl-CoA dehydrogenase: BW16_17875.
- Acetoacetyl-CoA => Acetyl-CoA. 2 Acetyl-CoA <=> CoA + Acetoacetyl-CoA (R00238, EC 2.3.1.16, 2.3.1.9). Catalysed by acetyl-CoA C-acetyltransferase: BW16_12880, BW16_17880; acetyl-CoA acyltransferase: BW16_15890.
- 4-Carboxy-4-hydroxy-2-oxoadipate <=> Oxaloacetate + Pyruvate (R00350, EC 4.1.3.17). Catalysed by 4-hydroxy-4-methyl-2-oxoglutarate aldolase: BW16_18125.
- 3-Sulfocatechol => 2-Hydroxymuconate. 3-Sulfocatechol + Oxygen + H2O <=> 2-Hydroxymuconate + Sulfite (R07795, EC 1.13.11.2). Catalysed by catechol 2,3-dioxygenase: BW16_18710.
